One subsystem of AGORA2 Escherichia coli KTE202, a genome-scale metabolic model of Escherichia coli KTE202, version 2.01: 4 reactions and 11 genes.

1. geranyl-diphosphate diphosphate-lyase [(3R)-linalool-forming]
   Geranyl diphosphate + H2O <-> (3R)-Linalool + Diphosphate  (cytosol)
   Genes: A15E_RS15975 or WP_000424181.1

2. geranial:NAD+ oxidoreductase
   H2O + NAD+ + trans-Citral <-> Geranic acid + 2 H+ + NADH  (cytosol)
   Genes: WP_000799961.1 or A15E_RS02975 or WP_001289182.1

3. 3-hydroxy-5-methylhex-4-enoyl-CoA:NAD+ oxidoreductase
   3-Hydroxy-5-methylhex-4-enoyl-CoA + NAD+ <-> 5-Methyl-3-oxo-4-hexenoyl-CoA + H+ + NADH  (cytosol)
   Genes: A15E_RS00800 or A15E_RS08625

4. 3-hydroxy-3-(4-methylpent-3-en-1-yl)glutaryl-CoA acetate-lyase
   3-Hydroxy-3-(4-methylpent-3-en-1-yl)glutaryl-CoA <-> 7-Methyl-3-oxo-6-octenoyl-CoA + Acetate  (cytosol)
   Genes: A15E_RS05460 or WP_000224714.1 or A15E_RS03955 or WP_001149834.1

Subsystem: Geraniol degradation